Cardiolipin Biosynthesis CL(i-12:0/a-25:0/a-15:0/i-19:0) (SMP0050786, PW051694)

Organism: Homo sapiens
Category: Disease

Description
Cardiolipin (CL) is an important component of the inner mitochondrial membrane where it constitutes about 20% of the total lipid composition. It is essential for the optimal function of numerous enzymes that are involved in mitochondrial energy metabolism. (Wikipedia) Cardiolipin biosynthesis occurs mainly in the mitochondria, but there also exists an alternative synthesis route for CDP-diacylglycerol that takes place in the endoplasmic reticulum. This second route may supplement this pathway. All membrane-localized enzymes are coloured dark green in the image. First, dihydroxyacetone phosphate (or glycerone phosphate) from glycolysis is used by the cytosolic enzyme glycerol-3-phosphate dehydrogenase [NAD(+)] to synthesize sn-glycerol 3-phosphate. Second, the mitochondrial outer membrane enzyme glycerol-3-phosphate acyltransferase esterifies an acyl-group to the sn-1 position of sn-glycerol 3-phosphate to form 1-acyl-sn-glycerol 3-phosphate (lysophosphatidic acid or LPA). Third, the enzyme 1-acyl-sn-glycerol-3-phosphate acyltransferase converts LPA into phosphatidic acid (PA or 1,2-diacyl-sn-glycerol 3-phosphate) by esterifying an acyl-group to the sn-2 position of the glycerol backbone. PA is then transferred to the inner mitochondrial membrane to continue cardiolipin synthesis. Fourth, magnesium-dependent phosphatidate cytidylyltransferase catalyzes the conversion of PA into CDP-diacylglycerol. Fifth, CDP-diacylglycerol--glycerol-3-phosphate 3-phosphatidyltransferase synthesizes phosphatidylglycerophosphate (PGP). Sixth, phosphatidylglycerophosphatase and protein-tyrosine phosphatase dephosphorylates PGP to form phosphatidylglycerol (PG). Last, cardiolipin synthase catalyzes the synthesis of cardiolipin by transferring a phosphatidyl group from a second CDP-diacylglycerol to PG. It requires a divalent metal cation cofactor. Newly synthesized cardiolipins undergo remodeling, a process carried out by the enzyme tafazzin. A mutated tafazzin gene disrupts this post-synthetic remodeling and causes Barth syndrome (BTHS), an X-linked human disease (PMID: 16973164). BTHS patients seem to lack acyl specificity and consequently, many potential cardiolipin species can exist (PMID: 16226238).

Proteins
Phosphatidate cytidylyltransferase 2 (CDS2, O95674); Cardiolipin synthase (CRLS1, Q9UJA2); CDP-diacylglycerol--glycerol-3-phosphate 3-phosphatidyltransferase, mitochondrial (PGS1, Q32NB8); Glycerol-3-phosphate acyltransferase 1, mitochondrial (GPAM, Q9HCL2); Glycerol-3-phosphate dehydrogenase [NAD(+)], cytoplasmic (GPD1, P21695); Phosphatidylglycerophosphatase and protein-tyrosine phosphatase 1 (PTPMT1, Q8WUK0); 1-acyl-sn-glycerol-3-phosphate acyltransferase epsilon (AGPAT5, Q9NUQ2)

Metabolites
Anteisopentacosanoyl-CoA; CDP-DG(a-15:0/i-19:0); CDP-DG(i-12:0/a-25:0); CL(i-12:0/a-25:0/a-15:0/i-19:0); Coenzyme A; Cytidine monophosphate; Cytidine triphosphate; Dihydroxyacetone phosphate; Glycerol 3-phosphate; Hydrogen Ion; Isododecanoyl-CoA; LPA(i-12:0/0:0); NAD; NADH; PA(i-12:0/a-25:0); PG(i-12:0/a-25:0); PGP(i-12:0/a-25:0); Phosphate; Pyrophosphate; Water

Steps
1. NADH + Dihydroxyacetone phosphate + Hydrogen Ion => NAD + Glycerol 3-phosphate; catalyst: Glycerol-3-phosphate dehydrogenase [NAD(+)], cytoplasmic (GPD1)
2. Isododecanoyl-CoA + Glycerol 3-phosphate => Coenzyme A + LPA(i-12:0/0:0); catalyst: Glycerol-3-phosphate acyltransferase 1, mitochondrial (GPAM)
3. LPA(i-12:0/0:0) + Anteisopentacosanoyl-CoA => Coenzyme A + PA(i-12:0/a-25:0); catalyst: 1-acyl-sn-glycerol-3-phosphate acyltransferase epsilon (AGPAT5)
4. PA(i-12:0/a-25:0) + Cytidine triphosphate => CDP-DG(i-12:0/a-25:0) + Pyrophosphate; catalyst: Phosphatidate cytidylyltransferase 2 (CDS2); EC 2.7.7.41
5. CDP-DG(i-12:0/a-25:0) + Glycerol 3-phosphate => Cytidine monophosphate + PGP(i-12:0/a-25:0); catalyst: CDP-diacylglycerol--glycerol-3-phosphate 3-phosphatidyltransferase, mitochondrial (PGS1); EC 2.7.8.5
6. Water + PGP(i-12:0/a-25:0) => PG(i-12:0/a-25:0) + Phosphate; catalyst: Phosphatidylglycerophosphatase and protein-tyrosine phosphatase 1 (PTPMT1)
7. PG(i-12:0/a-25:0) + CDP-DG(a-15:0/i-19:0) => Cytidine monophosphate + CL(i-12:0/a-25:0/a-15:0/i-19:0); catalyst: Cardiolipin synthase (CRLS1)

Linked pathways
Glycolysis via Dihydroxyacetone phosphate

References
PMID 16678169, PMID 21173190, PMID 22409430, PMID 18238778, PMID 16460752, PMID 24549054, PMID 7772607, PMID 14702039, PMID 17974005